Pathway: Ribosome - Mycoplasma mycoides subsp. mycoides SC PG1
KEGG pathway mmy03010
Organism: Mycoplasma mycoides subsp. mycoides SC PG1 (Prokaryotes > Bacteria > Mycoplasmatota > Mycoplasma)
The steps and any description are KEGG's general ones. This genome's genes are matched to them by orthology.
Class: Genetic Information Processing > Translation

Genes
- rpsB (MSC_0608): 30S ribosomal protein S2 [K02967]
- rpsC (MSC_0739): 30S RIBOSOMAL PROTEIN S3 [K02982]
- rpsD (MSC_0278): 30S ribosomal protein S4 [K02986]
- rpsE (MSC_0728): 30S ribosomal protein S5 [K02988]
- rpsF (MSC_0027): 30S ribosomal protein S6 [K02990]
- rpsG (MSC_0158): 30S ribosomal protein S7 [K02992]
- rpsH (MSC_0731): Ribosomal protein S8 [K02994]
- rpsI (MSC_0712): 30S RIBOSOMAL PROTEIN S9 [K02996]
- rpsJ (MSC_0746): 30S RIBOSOMAL PROTEIN S10 [K02946]
- rpsK (MSC_0722): 30S RIBOSOMAL PROTEIN S11 [K02948]
- rpsL (MSC_0157): 30S ribosomal protein S12 [K02950]
- rpsM (MSC_0723): 30S RIBOSOMAL PROTEIN S13 [K02952]
- rpsO (MSC_0347): 30S ribosomal protein S15 [K02956]
- rpsP (MSC_0425): 30S RIBOSOMAL PROTEIN S16 [K02959]
- rpsQ (MSC_0736): 30S RIBOSOMAL PROTEIN S17 [K02961]
- rpsR (MSC_0025): 30S ribosomal protein S18 [K02963]
- rpsS (MSC_0741): 30S RIBOSOMAL PROTEIN S19 [K02965]
- rpsT (MSC_0086): 30S ribosomal protein S20 [K02968]
- rpsU (MSC_0541): 30S ribosomal protein S21 [K02970]
- rplA (MSC_0995): 50S ribosomal protein L1 [K02863]
- rplB (MSC_0742): 50S RIBOSOMAL PROTEIN L2 [K02886]
- rplC (MSC_0745): 50S RIBOSOMAL PROTEIN L3 [K02906]
- rplD (MSC_0744): 50S RIBOSOMAL PROTEIN L4 [K02926]
- rplE (MSC_0732): 50S RIBOSOMAL PROTEIN L5 [K02931]
- rplF (MSC_0730): 50S RIBOSOMAL PROTEIN L6 [K02933]
- rplL (MSC_1007): 50S ribosomal protein L7/L12 [K02935]
- rplI (MSC_0955): 50S ribosomal protein L9 [K02939]
- rplJ (MSC_1006): 50S RIBOSOMAL PROTEIN L10 [K02864]
- rplK (MSC_0994): 50S Ribosomal protein L11 [K02867]
- rplM (MSC_0713): 50S RIBOSOMAL PROTEIN L13 [K02871]
- rplN (MSC_0735): 50S RIBOSOMAL PROTEIN L14 [K02874]
- rplO (MSC_0727): 50S RIBOSOMAL PROTEIN L15 [K02876]
- rplP (MSC_0738): 50S RIBOSOMAL PROTEIN L16 [K02878]
- rplQ (MSC_0720): 50S ribosomal protein L17 [K02879]
- rplR (MSC_0729): 50S RIBOSOMAL PROTEIN L18 [K02881]
- rplS (MSC_0428): 50S RIBOSOMAL PROTEIN L19 [K02884]
- rplT (MSC_0223): 50S ribosomal protein L20 [K02887]
- rplU (MSC_0562): 50S ribosomal protein L21 [K02888]
- rplV (MSC_0740): 50S RIBOSOMAL PROTEIN L22 [K02890]
- rplW (MSC_0743): 50S RIBOSOMAL PROTEIN L23 [K02892]
- rplX (MSC_0734): 50S RIBOSOMAL PROTEIN L24 [K02895]
- rpmA (MSC_0560): 50S RIBOSOMAL PROTEI L27 [K02899]
- rpmB (MSC_0483): 50S RIBOSOMAL PROTEIN L28 [K02902]
- rpmC (MSC_0737): 50S RIBOSOMAL PROTEIN L29 [K02904]
- rpme (MSC_0146): 50S ribosomal protein L31 [K02909]
- rpmF (MSC_0593): 50S ribosomal protein L32 [K02911]
- rpmH (MSC_1068): 50S RIBOSOMAL PROTEIN L34 [K02914]
- rpmI (MSC_0222): 50S ribosomal protein L35 [K02916]
- rrnA-16S (MSC_rrnA-16S): 16S ribosomal RNA [K01977]
- rrnB-16S (MSC_rrnB-16S): 16S ribosomal RNA [K01977]
- rrnA-23S (MSC_rrnA-23S): 23S ribosomal RNA [K01980]
- rrnB-23S (MSC_rrnB-23S): 23S ribosomal RNA [K01980]
- rrnA-5S (MSC_rrnA-5S): 5S ribosomal RNA [K01985]
- rrnB-5S (MSC_rrnB-5S): 5S ribosomal RNA [K01985]
